Cardiolipin Biosynthesis CL(20:2(11Z,14Z)/16:0/20:3(11Z,14Z,17Z)/16:0) (SMP0661256)

Organism: Rattus norvegicus
Category: Metabolite Pathway / Metabolic
Propagated by homology from SMP0220723

Summary
Cardiolipin (CL) is an important component of the inner mitochondrial membrane where it constitutes about 20% of the total lipid composition. It is essential for the optimal function of numerous enzymes that are involved in mitochondrial energy metabolism (Wikipedia). Cardiolipin biosynthesis occurs mainly in the mitochondria, but there also exists an alternative synthesis route for CDP-diacylglycerol that takes place in the endoplasmic reticulum. This second route may supplement this pathway. All membrane-localized enzymes are coloured dark green in the image. First, dihydroxyacetone phosphate (or glycerone phosphate) from glycolysis is used by the cytosolic enzyme glycerol-3-phosphate dehydrogenase [NAD(+)] to synthesize sn-glycerol 3-phosphate. Second, the mitochondrial outer membrane enzyme glycerol-3-phosphate acyltransferase esterifies an acyl-group to the sn-1 position of sn-glycerol 3-phosphate to form 1-acyl-sn-glycerol 3-phosphate (lysophosphatidic acid or LPA). Third, the enzyme 1-acyl-sn-glycerol-3-phosphate acyltransferase converts LPA into phosphatidic acid (PA or 1,2-diacyl-sn-glycerol 3-phosphate) by esterifying an acyl-group to the sn-2 position of the glycerol backbone. PA is then transferred to the inner mitochondrial membrane to continue cardiolipin synthesis. Fourth, magnesium-dependent phosphatidate cytidylyltransferase catalyzes the conversion of PA into CDP-diacylglycerol. Fifth, CDP-diacylglycerol--glycerol-3-phosphate 3-phosphatidyltransferase synthesizes phosphatidylglycerophosphate (PGP). Sixth, phosphatidylglycerophosphatase and protein-tyrosine phosphatase dephosphorylates PGP to form phosphatidylglycerol (PG). Last, cardiolipin synthase catalyzes the synthesis of cardiolipin by transferring a phosphatidyl group from a second CDP-diacylglycerol to PG. It requires a divalent metal cation cofactor.

References
PMID 15057822, PMID 22673903, PMID 15489334, PMID 15632090